L-isoleucine biosynthesis I (from threonine) in Phaeodactylum tricornutum
Subsystem of 16bestgem Phaeodactylum tricornutum, a genome-scale metabolic model of Phaeodactylum tricornutum. It holds 6 reactions and 15 genes.

1. L-Isoleucine:2-oxoglutarate aminotransferase
   L-isoleucine + 2-oxoglutarate ⇌ L-glutamate + (3S)-3-methyl-2-oxopentanoate  (cytosol)
   Genes: (PHATRDRAFT_43697) or (PHATRDRAFT_32849) or (PHATRDRAFT_50806) or (PHATRDRAFT_50793) or (PHATRDRAFT_41496 and PHATRDRAFT_bd1517 and PHATRDRAFT_28585)

2. RXN-15121
   (2Z)-2-aminobut-2-enoate → 2-iminobutanoate  (cytosol)

3. RXN-15123
   2-iminobutanoate + H2O + H+ → 2-oxobutanoate + ammonium  (cytosol)
   Genes: PHATRDRAFT_5702

4. 2-aceto-2-hydroxy-butyrate synthase
   H+ + pyruvate + 2-oxobutanoate → (S)-2-aceto-2-hydroxybutanoate + CO2  (cytosol)
   Genes: (PHATRDRAFT_54355 and PHATRDRAFT_56476) or (PHATRDRAFT_56476) or (PHATRDRAFT_31740)

5. ketol-acid reductoisomerase (2-Acetolactate)
   H+ + (S)-2-aceto-2-hydroxybutanoate + NADPH → (R)-2,3-dihydroxy-3-methylpentanoate + NADP+  (cytosol)
   Genes: (PHATRDRAFT_48810) or (PHATRDRAFT_30967 and PHATRDRAFT_bd348)

6. 2,3-Dihydroxy-3-methylvalerate dehydratase
   (R)-2,3-dihydroxy-3-methylpentanoate → (3S)-3-methyl-2-oxopentanoate + H2O  (cytosol)
   Genes: PHATRDRAFT_20547